Reactions with no subsystem in an organism or community that the file does not name (part 5 of 5)
Subsystem of Flavobacterium johnsonia johnsoniae UW101 SEED model (ModelSEED/ProjectNotebooks), a genome-scale metabolic model of an organism or community that the file does not name. It holds 523 reactions and 371 genes.

reaction | equation | compartment | EC | gene rule | PMID
NADH dehydrogenase (ubiquinone-8 & 3.5 protons) | NADH [cytosol] + 4.5 H+ [cytosol] + Ubiquinone-8 [cytosol] <=> NAD [cytosol] + 3.5 H+ [extracellular] + Ubiquinol-8 [cytosol] | several | 1.6.5.3 | peg.1227 and peg.1228 and peg.1229 and peg.1230 and peg.1231 and peg.1232 and peg.1233 and peg.1234 and peg.1235 and peg.1236 and peg.1237 and peg.1238 and peg.1239 and peg.1240 | -
4-aminobutanal:NAD+ 1-oxidoreductase | H2O + NAD + 4-Aminobutanal <=> NADH + 2 H+ + GABA | cytosol | 1.2.1.3 | (peg.2950) or (peg.4674) | -
4-Aminobutyraldehyde:NAD+ oxidoreductase | H2O + NADP + 4-Aminobutanal <=> NADPH + 2 H+ + GABA | cytosol | 1.2.1.3 | (peg.2950) or (peg.4674) | -
FACOAL140(ISO) | ATP + CoA + H+ + fa1 => PPi + AMP + fa1coa | cytosol | 6.2.1.3 | (peg.3156) or (peg.4689) | -
CDP-glycerol:poly(glycerophosphate) glycerophosphotransferase | 45 CDPglycerol + N-Acetyl-beta-D-mannosaminyl-1,4-N-acetyl-D- glucosaminyldiphosphoundecaprenol <=> 45 CMP + Prenol-45n teichoic acid | cytosol | 2.7.8.12 | peg.2228 and peg.2508 | -
Poly(glycerol-phosphate) alpha-glucosyltransferase | 45 UDP-glucose + Prenol-45n teichoic acid <=> 45 UDP + Prenol-45n teichoic acid-glucose substituted | cytosol | 2.4.1.52 | peg.2233 | -
2-oxoglutarate transport in via proton symport | 2-Oxoglutarate [extracellular] + H+ [extracellular] <=> 2-Oxoglutarate [cytosol] + H+ [cytosol] | several | 2.A.1.6.- | peg.104 | -
D-Alanine:2-oxoglutarate aminotransferase | 2-Oxoglutarate + D-Alanine <=> Pyruvate + D-Glutamate | cytosol | 2.6.1.21 | GAP FILLING | -
chlorideion transport out via diffusion | Cl- [extracellular] <=> Cl- [cytosol] | several | - | (peg.2360) or (peg.4370) or (peg.4468) or (peg.4881) | -
NADH dehydrogenase (ubiquinone-8 ) | NADH + H+ + Ubiquinone-8 => NAD + Ubiquinol-8 | cytosol | 1.6.5.3 | peg.2835 | -
anteisoheptadecanoyl-lipoteichoic acid synthesis (n=24), linked, unsubstituted | 24 CDPglycerol + Diglucosyl-1,2 dianteisoheptadecanoylglycerol <=> 24 CMP + Anteisoheptadecanoyllipoteichoic acid (n=24), linked, unsubstituted | cytosol | 2.7.8.12 | peg.2228 | -
anteisoheptadecanoyl-lipoteichoic acid synthesis (n=24), linked, glucose substituted | 24 UDP-glucose + Anteisoheptadecanoyllipoteichoic acid (n=24), linked, unsubstituted <=> 24 UDP + Anteisoheptadecanoyllipoteichoic acid (n=24), linked, glucose substituted | cytosol | 2.4.1.52 | peg.2233 | -
diacylglycerol kinase (n-C12:0) | ATP + 1,2-Diacyl-sn-glycerol didodecanoyl <=> ADP + 1,2-didodecanoyl-sn-glycerol 3-phosphate | cytosol | 2.7.1.107 | (peg.2103) or (peg.4427) | -
CDP-diacylglycerol synthetase (n-C12:0) | CTP + 1,2-didodecanoyl-sn-glycerol 3-phosphate <=> PPi + CDP-1,2-didodecanoylglycerol | cytosol | 2.7.7.41 | peg.2587 | -
Phosphatidylserine syntase (n-C12:0) | L-Serine + CDP-1,2-didodecanoylglycerol => CMP + H+ + phosphatidylserine didodecanoyl | cytosol | 2.7.8.8 | peg.285 | -
Phosphatidylserine decarboxylase (n-C12:0) | 2 H+ + phosphatidylserine didodecanoyl <=> CO2 + phosphatidylethanolamine didodecanoyl | cytosol | 4.1.1.65 | peg.2586 | -
Phospholipase A1 (phosphatidylethanolamine, n-C12:0) (periplasm) | H2O + phosphatidylethanolamine didodecanoyl <=> H+ + ddca + 2-Acyl-sn-glycero-3-phosphoethanolamine dodecanoyl | cytosol | 3.1.1.32 | peg.4568 | -
Phospholipase A2 (phosphatidylethanolamine, n-C12:0) (periplasm) | H2O + phosphatidylethanolamine didodecanoyl <=> H+ + ddca + 1-Acyl-sn-glycero-3-phosphoethanolamine dodecanoyl | cytosol | 3.1.1.4 | peg.4568 | -
Phospholipase A1 (phosphatidate, n-C12:0) (periplasm) | H2O + 1,2-didodecanoyl-sn-glycerol 3-phosphate <=> H+ + ddca + 2-dodecanoyl-sn-glycerol 3-phosphate | cytosol | 3.1.1.32 | peg.4568 | -
Phospholipase A2 (phosphatidylglycerol, n-C12:0) (periplasm) | H2O + Phosphatidylglycerol didodecanoyl <=> H+ + ddca + 1-Acyl-sn-glycero-3-phosphoglycerol dodecanoyl | cytosol | 3.1.1.4 | peg.4568 | -
Phospholipase A1 (phosphatidylglycerol, n-C12:0) (periplasm) | H2O + Phosphatidylglycerol didodecanoyl <=> H+ + ddca + 2-Acyl-sn-glycero-3-phosphoglycerol dodecanoyl | cytosol | 3.1.1.32 | peg.4568 | -
Phospholipase A2 (phosphatidate, n-C12:0) (periplasm) | H2O + 1,2-didodecanoyl-sn-glycerol 3-phosphate <=> H+ + ddca + 1-dodecanoyl-sn-glycerol 3-phosphate | cytosol | 3.1.1.4 | peg.4568 | -
1-tetradecanoyl-sn-glycerol 3-phosphate O-acyltransferase (n-C12:0) | Dodecanoyl-ACP + 1-dodecanoyl-sn-glycerol 3-phosphate => ACP + 1,2-didodecanoyl-sn-glycerol 3-phosphate | cytosol | 2.3.1.51 | (peg.964) or (peg.984) | -
(S)-3-Hydroxyhexadecanoyl-CoA hydro-lyase | (S)-3-Hydroxyhexadecanoyl-CoA <=> H2O + (2E)-Hexadecenoyl-CoA | cytosol | 4.2.1.17 | peg.932 | -
acyl-CoA dehydrogenase (hexadecanoyl-CoA) | NADH + H+ + (2E)-Hexadecenoyl-CoA => NAD + Palmitoyl-CoA | cytosol | 1.3.99.3 | (peg.1926) or (peg.453) or (peg.4717) | -
manganese transport in via proton symport | Mn2+ [extracellular] + H+ [extracellular] => Mn2+ [cytosol] + H+ [cytosol] | several | 2.A.55.-.- | (peg.3027) or (peg.928) | -
NMN permease | Nicotinamide ribonucleotide [extracellular] <=> Nicotinamide ribonucleotide [cytosol] | several | - | peg.1579 | -
ATP:nicotinamide-nucleotide adenylyltransferase | ATP + Nicotinamide ribonucleotide <=> NAD + PPi | cytosol | 2.7.7.1 | peg.741 | -
Nicotinamide ribonucleotide phosphohydrolase | H2O + Nicotinamide ribonucleotide => Phosphate + H+ + N-Ribosylnicotinamide | cytosol | 3.1.3.5 | peg.3448 and peg.3449 | -
N-Ribosylnicotinamide:orthophosphate ribosyltransferase | Phosphate + N-Ribosylnicotinamide <=> Nicotinamide + Ribose 1-phosphate | cytosol | 2.4.2.1 | peg.2821 | -
Nicotinate D-ribonucleoside:orthophosphate ribosyltransferase | Phosphate + Nicotinate D-ribonucleoside <=> Niacin + Ribose 1-phosphate | cytosol | 2.4.2.1 | peg.2821 | -
(R)-3-Hydroxybutanoate:NAD+ oxidoreductase | NAD + (R)-3-Hydroxybutanoate <=> NADH + H+ + Acetoacetate | cytosol | 1.1.1.30 | peg.4091 | -
Xanthosine transport via proton symport | H+ [extracellular] + Xanthosine [extracellular] <=> H+ [cytosol] + Xanthosine [cytosol] | several | - | peg.2741 | -
alpha-N-arabinofuranosidase | 2 H2O + Arabinan <=> 3 L-Arabinose | cytosol | 3.2.1.55 | (peg.1113) or (peg.3092) | -
NAD kinase (dTTP) | NAD + TTP <=> NADP + dTDP | cytosol | 2.7.1.23 | peg.1687 | -
rhamnosyltransferase I (LPS core biosynthesis) | dTDP-rhamnose + kdo-phospho-heptosyl-phospho-heptosyl-heptosyl-kdo2-lipidA <=> dTDP + inner core oligosaccharide lipid A | cytosol | - | INITIAL GAP FILLING | -
ATP:dTMP phosphotransferase | ATP + dTMP <=> ADP + dTDP | cytosol | 2.7.4.9 | GAP FILLING | -
glucosyltransferase I (LPS core synthesis) | UDP-glucose + inner core oligosaccharide lipid A <=> UDP + glucosyl-inner core oligosaccharide lipid A | cytosol | 2.4.1.- | INITIAL GAP FILLING | -
galactosyltransferase I (LPS core synthesis) | UDP-glucose + glucosyl-inner core oligosaccharide lipid A <=> UDP + galactosyl-glucosyl-inner core oligosaccharide lipid A | cytosol | 2.4.1.- | INITIAL GAP FILLING | -
glucosyltransferase II (LPS core synthesis) | UDP-glucose + galactosyl-glucosyl-inner core oligosaccharide lipid A <=> UDP + glucosyl-galactosyl-glucosyl-inner core oligosaccharide lipid A | cytosol | 2.4.1.- | INITIAL GAP FILLING | -
glucosyltransferase III (LPS core synthesis) | UDP-glucose + glucosyl-galactosyl-glucosyl-inner core oligosaccharide lipid A <=> UDP + glucosyl-glucosyl-galactosyl-glucosyl-inner core oligosaccharide lipid A | cytosol | 2.4.1.- | INITIAL GAP FILLING | -
heptosyltransferase IV (LPS core synthesis) | ADP-L-glycero-D-manno-heptose + glucosyl-glucosyl-galactosyl-glucosyl-inner core oligosaccharide lipid A <=> ADP + core oligosaccharide lipid A | cytosol | 2.4.1.56 | peg.306 | -
Superoxide:superoxide oxidoreductase | 2 O2- => O2 + H2O2 | cytosol | 1.15.1.1 | (peg.1124) or (peg.2584) or (peg.4722) | -
isohexadecanoyl-lipoteichoic acid synthesis (n=24), linked, unsubstituted | 24 CDPglycerol + Diglucosyl-1,2 diisohexadecanoylglycerol <=> 24 CMP + Isohexadecanoyllipoteichoic acid (n=24), linked, unsubstituted | cytosol | 2.7.8.12 | peg.2228 | -
isohexadecanoyl-lipoteichoic acid synthesis (n=24), linked, glucose substituted | 24 UDP-glucose + Isohexadecanoyllipoteichoic acid (n=24), linked, unsubstituted <=> 24 UDP + Isohexadecanoyllipoteichoic acid (n=24), linked, glucose substituted | cytosol | 2.4.1.52 | peg.2233 | -
Lead (Pb+2) ABC transporter | H2O [cytosol] + ATP [cytosol] + Pb [cytosol] => ADP [cytosol] + Phosphate [cytosol] + H+ [cytosol] + Pb [extracellular] | several | - | (peg.190) or (peg.3053) or (peg.3322) | -
glucuronate transport in via proton symport | H+ [extracellular] + Glucuronate [extracellular] <=> H+ [cytosol] + Glucuronate [cytosol] | several | 2.A.1.14.- | peg.4235 | -
cobalt transport in/out via permease (no H+) | Co2+ [extracellular] => Co2+ [cytosol] | several | - | (peg.2636 and peg.3506) or (peg.3506 and peg.3759) | -
(S)-3-Hydroxyhexadecanoyl-CoA:NAD+ oxidoreductase | NAD + (S)-3-Hydroxyhexadecanoyl-CoA <=> NADH + H+ + 3-Oxopalmitoyl-CoA | cytosol | 1.1.1.35 | peg.4714 | -
isoheptadecanoyl-lipoteichoic acid synthesis (n=24), linked, unsubstituted | 24 CDPglycerol + Diglucosyl-1,2 diisoheptadecanoylglycerol <=> 24 CMP + Isoheptadecanoyllipoteichoic acid (n=24), linked, unsubstituted | cytosol | 2.7.8.12 | peg.2228 | -
isoheptadecanoyl-lipoteichoic acid synthesis (n=24), linked, glucose substituted | 24 UDP-glucose + Isoheptadecanoyllipoteichoic acid (n=24), linked, unsubstituted <=> 24 UDP + Isoheptadecanoyllipoteichoic acid (n=24), linked, glucose substituted | cytosol | 2.4.1.52 | peg.2233 | -
FACOAL160(ISO) | ATP + CoA + H+ + fa6 => PPi + AMP + fa6coa | cytosol | 6.2.1.3 | (peg.3156) or (peg.4689) | -
chromate transport out via proton antiport | H+ [extracellular] + chromate [cytosol] <=> H+ [cytosol] + chromate [extracellular] | several | 2.A.51.-.- | (peg.2979) or (peg.4383) | -
2-Amino-4-hydroxy-6-(erythro-1,2,3-trihydroxypropyl) | 3 H2O + 7,8-Dihydroneopterin 3'-triphosphate => 3 Phosphate + 3 H+ + Dihydroneopterin | cytosol | 3.1.3.1 | (peg.23) or (peg.3166) or (peg.3227) or (peg.3390) | -
(S)-Hydroxyoctanoyl-CoA:NAD+ oxidoreductase | NAD + (S)-Hydroxyoctanoyl-CoA <=> NADH + H+ + 3-Oxooctanoyl-CoA | cytosol | 1.1.1.35 | peg.4714 | -
maltohexaose transport via ABC system | H2O [cytosol] + ATP [cytosol] + Maltohexaose [extracellular] => ADP [cytosol] + Phosphate [cytosol] + H+ [cytosol] + Maltohexaose [cytosol] | several | - | peg.4095 | -
4-Nitrophenyl phosphate phosphohydrolase | H2O + 4-Nitrophenyl phosphate => Phosphate + H+ + PNP | cytosol | 3.1.3.1 | (peg.23) or (peg.3166) or (peg.3227) or (peg.3390) | -
FACOAL150(anteiso) | ATP + CoA + H+ + fa4 => PPi + AMP + fa4coa | cytosol | 6.2.1.3 | (peg.3156) or (peg.4689) | -
(S)-3-hydroxyacyl-CoA:NAD+ oxidoreductase | NAD + (3S)-3-Hydroxyadipyl-CoA <=> NADH + H+ + 3-Oxoadipyl-CoA | cytosol | 1.1.1.35 | peg.4714 | -
(S)-3-Hydroxydodecanoyl-CoA:NAD+ oxidoreductase | NAD + (S)-3-Hydroxydodecanoyl-CoA <=> NADH + H+ + 3-Oxododecanoyl-CoA | cytosol | 1.1.1.35 | peg.4714 | -
Maltose-ABC transport | H2O [cytosol] + ATP [cytosol] + Maltose [extracellular] => ADP [cytosol] + Phosphate [cytosol] + H+ [cytosol] + Maltose [cytosol] | several | 3.6.3.18, 3.6.3.19, 3.A.1.1.- | peg.4095 | -
Phospholipase A1 (phosphatidylglycerol, n-C16:1) (periplasm) | H2O + Phosphatidylglycerol dihexadec-9-enoyl <=> H+ + hexadecenoate + 2-Acyl-sn-glycero-3-phosphoglycerol hexadec-9-enoyl | cytosol | 3.1.1.32 | peg.4568 | -
Phospholipase A1 (phosphatidylethanolamine, n-C16:1) (periplasm) | H2O + phosphatidylethanolamine dihexadec-9enoyl <=> H+ + hexadecenoate + 2-Acyl-sn-glycero-3-phosphoethanolamine hexadec-9-enoyl | cytosol | 3.1.1.32 | peg.4568 | -
Phospholipase A1 (phosphatidate, n-C16:1) (periplasm) | H2O + 1,2-dihexadec-9-enoyl-sn-glycerol 3-phosphate <=> H+ + hexadecenoate + 2-hexadec-9-enoyl-sn-glycerol 3-phosphate | cytosol | 3.1.1.32 | peg.4568 | -
fatty-acid--CoA ligase (hexadecenoate), peroxisomal | ATP + CoA + H+ + hexadecenoate => PPi + AMP + Hexadecenoyl-CoA | cytosol | 6.2.1.3 | (peg.3156) or (peg.4689) | -
Phospholipase A2 (phosphatidate, n-C16:1) (periplasm) | H2O + 1,2-dihexadec-9-enoyl-sn-glycerol 3-phosphate <=> H+ + hexadecenoate + 1-hexadec-9-enoyl-sn-glycerol 3-phosphate | cytosol | 3.1.1.4 | peg.4568 | -
Phospholipase A2 (phosphatidylethanolamine, n-C16:1) (periplasm) | H2O + phosphatidylethanolamine dihexadec-9enoyl <=> H+ + hexadecenoate + 1-Acyl-sn-glycero-3-phosphoethanolamine hexadec-9-enoyl | cytosol | 3.1.1.4 | peg.4568 | -
Phospholipase A2 (phosphatidylglycerol, n-C16:1) (periplasm) | H2O + Phosphatidylglycerol dihexadec-9-enoyl <=> H+ + hexadecenoate + 1-Acyl-sn-glycero-3-phosphoglycerol hexadec-9-enoyl | cytosol | 3.1.1.4 | peg.4568 | -
1-hexadec-7-enoyl-sn-glycerol 3-phosphate O-acyltransferase (n-C16:1) | Hexadecenoyl-ACP + 1-hexadec-9-enoyl-sn-glycerol 3-phosphate => ACP + 1,2-dihexadec-9-enoyl-sn-glycerol 3-phosphate | cytosol | 2.3.1.51 | (peg.964) or (peg.984) | -
CDP-diacylglycerol synthetase (n-C16:1) | CTP + 1,2-dihexadec-9-enoyl-sn-glycerol 3-phosphate <=> PPi + CDP-1,2-dihexadec-9-enoylglycerol | cytosol | 2.7.7.41 | peg.2587 | -
Phosphatidylserine syntase (n-C16:1) | L-Serine + CDP-1,2-dihexadec-9-enoylglycerol => CMP + H+ + phosphatidylserine dihexadec-9-enoyl | cytosol | 2.7.8.8 | peg.285 | -
Phosphatidylserine decarboxylase (n-C16:1) | 2 H+ + phosphatidylserine dihexadec-9-enoyl <=> CO2 + phosphatidylethanolamine dihexadec-9enoyl | cytosol | 4.1.1.65 | peg.2586 | -
diacylglycerol kinase (n-C16:1) | ATP + 1,2-Diacyl-sn-glycerol dihexadec-9-enoyl <=> ADP + 1,2-dihexadec-9-enoyl-sn-glycerol 3-phosphate | cytosol | 2.7.1.107 | (peg.2103) or (peg.4427) | -
palmitoyl-lipoteichoic acid synthesis (n=24), linked, unsubstituted | 24 CDPglycerol + Diglucosyl-1,2 dipalmitoylglycerol <=> 24 CMP + Palmitoyllipoteichoic acid (n=24), linked, unsubstituted | cytosol | 2.7.8.12 | peg.2228 | -
palmitoyl-lipoteichoic acid synthesis (n=24), linked, glucose substituted | 24 UDP-glucose + Palmitoyllipoteichoic acid (n=24), linked, unsubstituted <=> 24 UDP + Palmitoyllipoteichoic acid (n=24), linked, glucose substituted | cytosol | 2.4.1.52 | peg.2233 | -
Urea transport via facilitate diffusion | Urea [extracellular] <=> Urea [cytosol] | several | - | peg.4790 | -
FACOAL150(ISO) | ATP + CoA + H+ + fa3 => PPi + AMP + fa3coa | cytosol | 6.2.1.3 | (peg.3156) or (peg.4689) | -
(S)-3-Hydroxydodecanoyl-CoA hydro-lyase | (S)-3-Hydroxydodecanoyl-CoA <=> H2O + (2E)-Dodecenoyl-CoA | cytosol | 4.2.1.17 | peg.932 | -
acyl-CoA dehydrogenase (dodecanoyl-CoA) | NADH + H+ + (2E)-Dodecenoyl-CoA => NAD + Lauroyl-CoA | cytosol | 1.3.99.3 | (peg.1926) or (peg.453) or (peg.4717) | -
Cobalamin uptake in via ABC transport | H2O [cytosol] + ATP [cytosol] + Vitamin B12r [extracellular] => ADP [cytosol] + Phosphate [cytosol] + H+ [cytosol] + Vitamin B12r [cytosol] | several | 3.6.3.33 | peg.82 and peg.83 | -
4-oxalocrotonate tautomerase | 2-Hydroxymuconate <=> 4-Oxalocrotonate | cytosol | 5.3.2.- | peg.3967 | -
(S)-Hydroxyoctanoyl-CoA hydro-lyase | (S)-Hydroxyoctanoyl-CoA <=> H2O + (2E)-Octenoyl-CoA | cytosol | 4.2.1.17 | peg.932 | -
acyl-CoA dehydrogenase (octanoyl-CoA) | NADH + H+ + (2E)-Octenoyl-CoA => NAD + Octanoyl-CoA | cytosol | 1.3.99.3 | (peg.1926) or (peg.453) or (peg.4717) | -
(S)-Dihydroorotate:oxygen oxidoreductase | O2 + S-Dihydroorotate => H2O2 + Orotate | cytosol | 1.3.3.1 | peg.2200 | -
trans,trans-Farnesyl-diphosphate:isopentenyl-diphosphate | Isopentenyldiphosphate + Farnesyldiphosphate => PPi + Geranylgeranyl diphosphate | cytosol | 2.5.1.29 | (peg.1257) or (peg.1778) | -
Geranylgeranyl-diphosphate:geranylgeranyl-diphosphate | 2 Geranylgeranyl diphosphate => PPi + Prephytoene diphosphate | cytosol | 2.5.1.32 | peg.58 | -
prephytoene diphosphate:geranylgeranyl-diphosphate | Prephytoene diphosphate => PPi + 15-cis-Phytoene | cytosol | 2.5.1.32 | peg.58 | -
prephytoene diphosphate:geranylgeranyl-diphosphate | Prephytoene diphosphate => PPi + Phytoene | cytosol | 2.5.1.32 | peg.58 | -
GGTT | Isopentenyldiphosphate + Geranylgeranyl diphosphate => PPi + pendp | cytosol | 2.5.1.81 | (peg.1257) or (peg.1778) | -
PPTT | Isopentenyldiphosphate + pendp => PPi + all-trans-Hexaprenyl diphosphate | cytosol | 2.5.1.33 | (peg.1257) or (peg.1778) | -
trans-hexaprenyltranstransferase | Isopentenyldiphosphate + all-trans-Hexaprenyl diphosphate => PPi + all-trans-Heptaprenyl diphosphate | cytosol | 2.5.1.30 | (peg.1257) or (peg.1778) | -
rxn12008 | Isopentenyldiphosphate + all-trans-Heptaprenyl diphosphate => PPi + Farnesylfarnesylgeraniol | cytosol | 2.5.1.- | (peg.1257) or (peg.1778) | -
1,4-dihydroxy-2-naphthoate octaprenyltransferase | H+ + 1-4-Dihydroxy-2-naphthoate + Farnesylfarnesylgeraniol => CO2 + PPi + 2-Demethylmenaquinol 8 | cytosol | 2.5.1.74 | peg.2769 | -
(S)-3-Hydroxytetradecanoyl-CoA:NAD+ oxidoreductase | NAD + (S)-3-Hydroxytetradecanoyl-CoA <=> NADH + H+ + 3-Oxotetradecanoyl-CoA | cytosol | 1.1.1.35 | peg.4714 | -
Potassium uptake | K+ [extracellular] <=> K+ [cytosol] | several | 1.A.1.-.- | (peg.2042) or (peg.2118) or (peg.3179) | -
adenylate kinase (Inorganic triphosphate) | AMP + H+ + Triphosphate <=> ADP + PPi | cytosol | 2.7.4.3 | peg.418 | -
Carbonic acid hydro-lyase | H+ + H2CO3 <=> H2O + CO2 | cytosol | 4.2.1.1 | peg.4724 and peg.4725 | -
D-Methionine-ABC transport | H2O [cytosol] + ATP [cytosol] + D-Methionine [extracellular] => ADP [cytosol] + Phosphate [cytosol] + H+ [cytosol] + D-Methionine [cytosol] | several | 7.4.2.j | peg.3956 and peg.3957 and peg.3958 | -
5'-nucleotidase (dUMP) | H2O + dUMP => Phosphate + H+ + Deoxyuridine | cytosol | 3.1.3.5 | (peg.1423) or (peg.3448 and peg.3449) | -
L-Methionine ABC transport | H2O [cytosol] + ATP [cytosol] + L-Methionine [extracellular] => ADP [cytosol] + Phosphate [cytosol] + L-Methionine [cytosol] + H+ [cytosol] | several | 3.6.3.22 | peg.3956 and peg.3957 and peg.3958 | -
ITP:cytidine 5'-phosphotransferase | ITP + Cytidine <=> CMP + IDP | cytosol | 2.7.1.48 | peg.2740 | -
anteisopentadecanoyl-lipoteichoic acid synthesis (n=24), linked, unsubstituted | 24 CDPglycerol + Diglucosyl-1,2 dianteisopentadecanoylglycerol <=> 24 CMP + Anteisopentadecanoyllipoteichoic acid (n=24), linked, unsubstituted | cytosol | 2.7.8.12 | peg.2228 | -
anteisopentadecanoyl-lipoteichoic acid synthesis (n=24), linked, glucose substituted | 24 UDP-glucose + Anteisopentadecanoyllipoteichoic acid (n=24), linked, unsubstituted <=> 24 UDP + Anteisopentadecanoyllipoteichoic acid (n=24), linked, glucose substituted | cytosol | 2.4.1.52 | peg.2233 | -
Nicotinate D-ribonucleotide phosphohydrolase | H2O + Nicotinate ribonucleotide => Phosphate + H+ + Nicotinate D-ribonucleoside | cytosol | 3.1.3.5 | peg.3448 and peg.3449 | -
ATP:D-ribulose 5-phosphotransferase | ATP + D-Ribulose <=> ADP + D-Ribulose5-phosphate | cytosol | 2.7.1.16 | peg.1114 | -
hydrogenase (ubiquinone-8: 2 protons) | 2 H+ [cytosol] + H2 [cytosol] + Ubiquinone-8 [cytosol] => 2 H+ [extracellular] + Ubiquinol-8 [cytosol] | several | 1.18.99.1 | (peg.3879 and peg.3880 and peg.3881) or (peg.3879 and peg.3880 and peg.3881 and peg.4840) | -
ATP:L-rhamnulose 1-phosphotransferase | ATP + L-Lyxulose <=> ADP + L-Xylulose 1-phosphate | cytosol | 2.7.1.5 | peg.4183 | -
Pyrophosphate phosphohydrolase | H2O + PPi => 2 Phosphate + 2 H+ | cytosol | 3.6.1.1 | peg.1472 | -
(S)-Hydroxydecanoyl-CoA:NAD+ oxidoreductase | NAD + (S)-Hydroxydecanoyl-CoA <=> NADH + H+ + 3-Oxodecanoyl-CoA | cytosol | 1.1.1.35 | peg.4714 | -
PIt6 | Phosphate [cytosol] + H+ [cytosol] => Phosphate [extracellular] + H+ [extracellular] | several | 2.A.20.-.- | peg.2567 | -
FACOAL170(anteiso) | ATP + CoA + H+ + fa12 => PPi + AMP + fa12coa | cytosol | 6.2.1.3 | (peg.3156) or (peg.4689) | -
cadmium transport out via ABC system | H2O [cytosol] + ATP [cytosol] + Cd2+ [cytosol] => ADP [cytosol] + Phosphate [cytosol] + H+ [cytosol] + Cd2+ [extracellular] | several | 3.6.3.3, 3.6.3.46, 3.A.3.-.- | (peg.190) or (peg.3053) or (peg.3322) | -
Maltotriose transport via ABC system | H2O [cytosol] + ATP [cytosol] + Amylotriose [extracellular] => ADP [cytosol] + Phosphate [cytosol] + H+ [cytosol] + Amylotriose [cytosol] | several | 3.6.3.18 | peg.4095 | -
myristoyl-lipoteichoic acid synthesis (n=24), linked, unsubstituted | 24 CDPglycerol + Diglucosyl-1,2 dimyristoylglycerol <=> 24 CMP + Myristoyllipoteichoic acid (n=24), linked, unsubstituted | cytosol | 2.7.8.12 | peg.2228 | -
myristoyl-lipoteichoic acid synthesis (n=24), linked, glucose substituted | 24 UDP-glucose + Myristoyllipoteichoic acid (n=24), linked, unsubstituted <=> 24 UDP + Myristoyllipoteichoic acid (n=24), linked, glucose substituted | cytosol | 2.4.1.52 | peg.2233 | -
calcium transport in/out via proton antiporter | Ca2+ [cytosol] + H+ [extracellular] <=> Ca2+ [extracellular] + H+ [cytosol] | several | 2.A.19.-.- | peg.3833 | -
Phosphoenolpyruvate:UDP-N-acetyl-D-glucosamine | UDP-N-acetylglucosamine + Phosphoenolpyruvate <=> Phosphate + H+ + UDP-N-acetylglucosamine enolpyruvate | cytosol | 2.5.1.7 | peg.131 | -
UDP-N-acetylmuramate:NADP+ oxidoreductase | NADPH + H+ + UDP-N-acetylglucosamine enolpyruvate => NADP + UDP-MurNAc | cytosol | 1.1.1.158 | peg.217 | -
D-gluconate transport via proton symport | H+ [extracellular] + GLCN [extracellular] <=> H+ [cytosol] + GLCN [cytosol] | several | - | peg.664 | -
D-AlanineD-Alanine ligase (ADP-forming) | ATP + 2 D-Alanine => ADP + Phosphate + H+ + Ala-Ala | cytosol | 6.3.2.4 | peg.2607 | -
UDP-N-acetylmuramoyl-L-alanyl-D-glutamyl-meso-2,6- | ATP + Ala-Ala + UDP-N-acetylmuramoyl-L-alanyl-D-gamma-glutamyl-meso-2-6-diaminopimelate => ADP + Phosphate + H+ + UDP-N-acetylmuramoyl-L-alanyl-D-glutamyl-6-carboxy-L-lysyl-D-alanyl- D-alanine | cytosol | 6.3.2.10 | (peg.1312) or (peg.1552) | -
dihydoorotic acid dehydrogenase (quinone8) | S-Dihydroorotate + Ubiquinone-8 => Orotate + Ubiquinol-8 | cytosol | 1.3.3.1 | peg.2200 | -
ATP phosphohydrolase (protein-secreting) | H2O + ATP => ADP + Phosphate + H+ | cytosol | 3.6.1.3 | none (spontaneous) | -
2-Oxo-4-methyl-3-carboxypentanoate decarboxylation | H+ + 2-isopropyl-3-oxosuccinate => CO2 + 4MOP | cytosol | - | none (spontaneous) | -
rxn04132 | H2O + 5-Hydroxyisourate => CO2 + (R)-Allantoin | cytosol | - | none (spontaneous) | -
rxn04133 | H2O + 5-Hydroxyisourate => CO2 + (S)(+)-Allantoin_C4H6N4O3 | cytosol | - | none (spontaneous) | -
H2Ot5 | H2O [cytosol] => H2O [extracellular] | several | - | none (spontaneous) | -
CO2 transport via diffusion | CO2 [extracellular] <=> CO2 [cytosol] | several | - | none (spontaneous) | -
O2 transport via diffusion | O2 [extracellular] <=> O2 [cytosol] | several | - | none (spontaneous) | -
L-glutamate 5-semialdehyde dehydratase (spontaneous) | L-Glutamate5-semialdehyde => H2O + H+ + 1-Pyrroline-5-carboxylate | cytosol | - | none (spontaneous) | -
rxn05116 | H+ + 2-Amino-3-oxo-4-phosphonooxybutyrate => CO2 + 3-Amino-2-oxopropyl phosphate | cytosol | - | none (spontaneous) | -
rxn03012 | L-2-Amino-6-oxopimelate => H2O + H+ + tetrahydrodipicolinate | cytosol | 3.5.99.- | none (spontaneous) | -
carbamate hydro-lyase | 2 H+ + Carbamate <=> CO2 + NH3 | cytosol | 4.2.1.104 | none (spontaneous) | -
L-2-amino-3-oxobutanoate decarboxylation (spontaneous) | H+ + L-2-Amino-acetoacetate => CO2 + Aminoacetone | cytosol | - | none (spontaneous) | -
rxn04457 | H+ + 5-Hydroxy-2-oxo-4-ureido-2,5-dihydro-1H-imidazole-5-carboxylate => CO2 + (R)-Allantoin | cytosol | - | none (spontaneous) | -
rxn04456 | H+ + 5-Hydroxy-2-oxo-4-ureido-2,5-dihydro-1H-imidazole-5-carboxylate => CO2 + (S)(+)-Allantoin_C4H6N4O3 | cytosol | 4.1.1.- | none (spontaneous) | -
2-Aminoadipate 6-semialdehyde | 2-Aminoadipate 6-semialdehyde => H2O + H+ + delta1-Piperideine-6-L-carboxylate | cytosol | 1.4.1.18 | none (spontaneous) | -
6-Amino-2-oxohexanoate cyclation | 2-Oxo-6-aminocaproate => H2O + H+ + delta1-Piperideine-2-carboxylate | cytosol | - | none (spontaneous) | -
magnesium transport via ABC system | H2O [cytosol] + ATP [cytosol] + Mg [extracellular] => ADP [cytosol] + Phosphate [cytosol] + H+ [cytosol] + Mg [cytosol] | several | 3.6.3.2, 7.2.2.m | UNIVERSAL | -
Fe3+-ABC transport | H2O [cytosol] + ATP [cytosol] + fe3 [extracellular] => ADP [cytosol] + Phosphate [cytosol] + H+ [cytosol] + fe3 [cytosol] | several | 3.6.3.30, 7.2.2.e | UNIVERSAL | -
UDP-2,3-bis(3-hydroxytetradecanoyl)glucosamine diphosphatase | H2O + UDP-2,3-bis(3-hydroxytetradecanoyl)glucosamine => UMP + Lipid X | cytosol | 3.6.1.- | INITIAL GAP FILLING | -
UDP-3-O-acetylglucosamine deacetylase | H2O + UDP-3-O-(beta-hydroxymyristoyl)-N-acetylglucosamine <=> Acetate + UDP-3-O-(beta-hydroxymyristoyl)-D-glucosamine | cytosol | 3.5.1.- | INITIAL GAP FILLING | -
Octaprenyl-hydroxybenzoate decarboxylase | H+ + 3-Octaprenyl-4-hydroxybenzoate => CO2 + 2-Octaprenylphenol | cytosol | 4.1.1.- | INITIAL GAP FILLING | -
sedoheptulose 7-phosphate isomerase | Sedoheptulose7-phosphate <=> D-Glycero-D-manno-heptose7-phosphate | cytosol | 5.-.-.- | INITIAL GAP FILLING | -
D-glycero-D-manno-heptose 7-phosphate kinase | ATP + D-Glycero-D-manno-heptose7-phosphate <=> ADP + D-Glycero-D-manno-heptose1-7-bisphosphate | cytosol | 2.7.-.- | INITIAL GAP FILLING | -
D-glycero-D-manno-heptose 1,7-bisphosphate phosphatase | H2O + D-Glycero-D-manno-heptose1-7-bisphosphate => Phosphate + H+ + D-Glycero-D-manno-heptose1-phosphate | cytosol | 3.1.-.- | INITIAL GAP FILLING | -
D-glycero-D-manno-hepose 1-phosphate adenyltransferase | ATP + D-Glycero-D-manno-heptose1-phosphate <=> PPi + ADP-D-glycero-D-manno-heptose | cytosol | 2.7.-.- | INITIAL GAP FILLING | -
ADP-D-glycero-D-manno-heptose 6-epimerase | ADP-D-glycero-D-manno-heptose <=> ADP-L-glycero-D-manno-heptose | cytosol | 5.1.3.20 | INITIAL GAP FILLING | -
heptosyltransferase III (LPS core synthesis) | ADP-L-glycero-D-manno-heptose + phospho-heptosyl-heptosyl-kdo2-lipidA <=> ADP + heptosyl-phospho-heptosyl-heptosyl-kdo2-lipidA | cytosol | 2.4.1.- | peg.1709 | -
LPS heptose kinase II (LPS core synthesis) | ATP + heptosyl-phospho-heptosyl-heptosyl-kdo2-lipidA <=> ADP + phospho-heptosyl-phospho-heptosyl-heptosyl-kdo2-lipidA | cytosol | - | INITIAL GAP FILLING | -
3-deoxy-D-manno-octulosonic acid transferase III (LPS core biosynthesis) | CMP-KDO + phospho-heptosyl-phospho-heptosyl-heptosyl-kdo2-lipidA <=> CMP + kdo-phospho-heptosyl-phospho-heptosyl-heptosyl-kdo2-lipidA | cytosol | - | INITIAL GAP FILLING | -
heptosyltransferase II (LPS core synthesis) | ADP-L-glycero-D-manno-heptose + heptosyl-kdo2-lipidA <=> ADP + heptosyl-heptosyl-kdo2-lipidA | cytosol | 2.4.1.- | peg.2509 | -
LPS heptose kinase I (LPS core synthesis) | ATP + heptosyl-heptosyl-kdo2-lipidA <=> ADP + phospho-heptosyl-heptosyl-kdo2-lipidA | cytosol | 2.7.-.- | INITIAL GAP FILLING | -
heptosyltransferase I (LPS core synthesis) | kdo2-lipid a + ADP-L-glycero-D-manno-heptose <=> ADP + heptosyl-kdo2-lipidA | cytosol | 2.4.1.- | INITIAL GAP FILLING | -
Endotoxin Synthesis (myristoyl transferase) | Lauroyl-KDO2-lipid IV(A) + Myristoyl-ACP => kdo2-lipid a + ACP | cytosol | 2.3.1.- | INITIAL GAP FILLING | -
UTP:alpha-D-glucose-1-phosphate uridylyltransferase | UTP + Glucose-1-phosphate <=> PPi + UDP-glucose | cytosol | 2.7.7.9 | GAP FILLING | -
alpha-D-Glucose 1-phosphate 1,6-phosphomutase | Glucose-1-phosphate <=> D-glucose-6-phosphate | cytosol | 5.4.2.2 | GAP FILLING | -
alpha-D-Glucose 6-phosphate ketol-isomerase | D-glucose-6-phosphate <=> beta-D-Glucose 6-phosphate | cytosol | 5.1.3.15 | (peg.1168) or (peg.732) | -
ATP:N-acetyl-D-glucosamine 6-phosphotransferase | ATP + N-Acetyl-D-glucosamine <=> ADP + N-Acetyl-D-glucosamine 6-phosphate | cytosol | 2.7.1.59 | GAP FILLING | -
chorismate pyruvate-lyase (4-hydroxybenzoate-forming) | Chorismate => Pyruvate + 4-Hydroxybenzoate | cytosol | 4.1.3.40 | GAP FILLING | -
glycolaldehyde:NAD+ oxidoreductase | H2O + NAD + Glycolaldehyde <=> NADH + 2 H+ + Glycolate | cytosol | 1.2.1.21 | GAP FILLING | -
Hydroxymethylbilane hydro-lyase(cyclizing) | Hydroxymethylbilane <=> H2O + UroporphyrinogenIII | cytosol | 4.2.1.75 | GAP FILLING | -
Protoporphyrinogen-IX:oxygen oxidoreductase | 3 O2 + 2 ProtoporphyrinogenIX <=> 6 H2O + 2 Protoporphyrin | cytosol | 1.3.3.4 | GAP FILLING | -
ATP:(R)-5-phosphomevalonate phosphotransferase | ATP + 5-phosphomevalonate <=> ADP + 5-diphosphomevalonate | cytosol | 2.7.4.2 | GAP FILLING | -
O-Succinylbenzoyl-CoA 1,4-dihydroxy-2-naphthoate-lyase | Succinylbenzoyl-CoA => CoA + 1-4-Dihydroxy-2-naphthoate | cytosol | 4.1.3.36 | GAP FILLING | -
2-Octaprenyl-3-methyl-6-methoxy-1,4-benzoquinone ,NADPH2:oxygen | NADPH + O2 + 2-Octaprenyl-3-methyl-6-methoxy-1,4-benzoquinone => H2O + NADP + 2-Octaprenyl-3-methyl-5-hydroxy-6-methoxy-1,4-benzoquinone | cytosol | 1.14.13.- | GAP FILLING | -
pyrimidine phosphatase | H2O + 5-Amino-6--5-phosphoribitylaminouracil => Phosphate + H+ + 4--1-D-Ribitylamino-5-aminouracil | cytosol | 3.1.3.- | GAP FILLING | -
Zinc-ABC transport | H2O [cytosol] + ATP [cytosol] + Zn2+ [extracellular] => ADP [cytosol] + Phosphate [cytosol] + Zn2+ [cytosol] + H+ [cytosol] | several | 3.A.1.15.-, 7.2.2.s | GAP FILLING | -
Spermidine-ABC transport | H2O [cytosol] + ATP [cytosol] + Spermidine [extracellular] => ADP [cytosol] + Phosphate [cytosol] + H+ [cytosol] + Spermidine [cytosol] | several | 3.6.3.31 | GAP FILLING | -
Thiamin-ABC transport | H2O [cytosol] + ATP [cytosol] + Thiamin [extracellular] => ADP [cytosol] + Phosphate [cytosol] + H+ [cytosol] + Thiamin [cytosol] | several | 7.6.2.p | GAP FILLING | -
2-succinyl-6-hydroxy-2,4-cyclohexadiene-1-carboxylate synthase | 2-Succinyl-5-enolpyruvyl-6-hydroxy-3-cyclohexene-1-carboxylate => Pyruvate + SHCHC | cytosol | 4.2.99.20 | GAP FILLING | -
O-succinylbenzoate-CoA synthase | SHCHC => H2O + Succinylbenzoate | cytosol | 4.2.1.- | GAP FILLING | -
2-octaprenyl-6-methoxyphenol hydroxylase | O2 + 2-Octaprenyl-6-methoxyphenol => H2O + 2-Octaprenyl-6-methoxy-1,4-benzoquinone | cytosol | - | GAP FILLING | -
Copper transport via ABC system | H2O [cytosol] + ATP [cytosol] + Cu2+ [extracellular] => ADP [cytosol] + Phosphate [cytosol] + Cu2+ [cytosol] + H+ [cytosol] | several | - | (peg.190) or (peg.2525) or (peg.3053) or (peg.3322) | -
Copper export via ATPase | H2O [cytosol] + ATP [cytosol] + Cu2+ [cytosol] => ADP [cytosol] + Phosphate [cytosol] + Cu2+ [extracellular] + H+ [cytosol] | several | 3.6.3.-, 3.6.3.4, 3.A.3.-.- | (peg.190) or (peg.2525) or (peg.3053) or (peg.3322) | -